EMBL GEMs Filifactor alocis ATCC 35896: Membrane Metabolism
Organism: Filifactor alocis ATCC 35896
9 reactions.
The model file names no subsystems; reactions are grouped by the subsystem or pathway that their identifiers have in BiGG, VMH, KEGG or MetaCyc, so a group may be only a fragment of its pathway.

1. FASm220
   3 H+ + (S)-Methylmalonyl-CoA + 2 NADPH + Arachidic acid → CO2 + CoA + H2O + 2 NADP+ + Methyl behenic acid  (cytosol)

2. FASm240
   3 H+ + (S)-Methylmalonyl-CoA + 2 NADPH + Methyl behenic acid → CO2 + CoA + H2O + 2 NADP+ + Dimethyl lignoceric acid  (cytosol)

3. FASm260
   3 H+ + (S)-Methylmalonyl-CoA + 2 NADPH + Dimethyl lignoceric acid → CO2 + CoA + H2O + 2 NADP+ + Tri-methyl hexacosanoate  (cytosol)

4. FASm280
   3 H+ + (S)-Methylmalonyl-CoA + 2 NADPH + Tri-methyl hexacosanoate → CO2 + CoA + H2O + 2 NADP+ + Tetra-methyl octacosanoate  (cytosol)

5. PDIMAS
   2 H+ + 2 Tetra-methyl octacosanoate + Phthiocerol A → 2 H2O + Phthiocerol dimycocerosate A (Mtb)  (cytosol)

6. PREPTHS
   14 H+ + 2 Malonyl-CoA + 2 (S)-Methylmalonyl-CoA + 10 NADPH + Eicosanoyl-ACP (n-C20:0) → 2 CO2 + 4 CoA + 5 H2O + 10 NADP+ + Phthiocerol precursor bound ACP  (cytosol)

7. PREPHACPH
   H2O + Phthiocerol precursor bound ACP → Acyl carrier protein + H+ + Phthiocerol precursor  (cytosol)

8. PHTHDLS
   H+ + Phthiocerol precursor → CO2 + Phthiodolone  (cytosol)

9. PHTHS
   S-Adenosyl-L-methionine + NADPH + Phthiodolone → S-Adenosyl-L-homocysteine + NADP+ + Phthiocerol A  (cytosol)